One subsystem of AGORA2 Vibrio fluvialis 560, a genome-scale metabolic model of Vibrio fluvialis 560, version 2.01: 7 reactions and 18 genes.

1. N-acetylglutamate synthase, EC 2.3.1.1
   Acetyl-CoA + L-glutamate => N-acetyl-L-glutamate(2-) + CoA + H+  (cytosol)
   Genes: g.244760.CDS.3769 or g.244760.CDS.2987 or g.244760.CDS.1325 or g.244760.CDS.4247 or g.244760.CDS.1545 or g.244760.CDS.1572 or g.244760.CDS.146 or g.244760.CDS.1099

2. Acetylornithine deacetylase, reversible, EC 3.5.1.14, 3.5.1.16
   N(2)-acetyl-L-ornithine + H2O <=> Acetate + Ornithine  (cytosol)
   Genes: ((g.244760.CDS.3139)) or ((g.244760.CDS.1282))

3. L Citrulline N5 carbamoyldihydrolase
   L-citrulline + H2O + 2 H+ <=> CO2 + Ammonium + Ornithine  (cytosol)
   Genes: g.244760.CDS.2335 or g.244760.CDS.14

4. ornithine carbamoyltransferase, EC 2.1.3.3
   Carbamoyl phosphate + Ornithine <=> L-citrulline + H+ + phosphate  (cytosol)
   Genes: g.244760.CDS.824 or g.244760.CDS.580 or g.244760.CDS.668

5. Ornithine Decarboxylase, EC 4.1.1.17
   H+ + Ornithine => CO2 + Putrescine  (cytosol)
   Genes: ((g.244760.CDS.501)) or ((g.244760.CDS.4182))

6. N-acetyl-g-glutamyl-phosphate reductase, EC 1.2.1.38
   2-acetamido-5-oxopentanoate + NADP+ + phosphate <=> N-acetyl-L-gamma-glutamyl phosphate(3-) + H+ + NADPH  (cytosol)
   Genes: g.244760.CDS.2911

7. L-Glutamate 5-Semialdehyde Dehydratase (Spontaneous)
   L-Glutamate 5-semialdehyde => 1-Pyrroline-5-carboxylate + H2O + H+  (cytosol)

Subsystem: Urea cycle